Cyanoamino acid metabolism - Staphylococcus aureus subsp. aureus FDAARGOS_5
KEGG pathway sauf00460
Organism: Staphylococcus aureus subsp. aureus FDAARGOS_5 (Prokaryotes > Bacteria > Bacilli > Staphylococcus)
Derived from the reference map by orthology, which does not show that the pathway is active here.
Class: Metabolism > Metabolism of other amino acids

## Reactions
L-Asparagine => L-Aspartate. L-Asparagine + H2O <=> L-Aspartate + Ammonia (R00485, EC 3.5.1.1). Catalysed by L-asparaginase: X998_1486.
3-Cyano-L-alanine => gamma-Glutamyl-beta-cyanoalanine. 3-Cyano-L-alanine + L-Glutamate <=> gamma-Glutamyl-beta-cyanoalanine + H2O (R03970, EC 2.3.2.2). Catalysed by gamma-glutamyltranspeptidase / glutathione hydrolase: ggt (X998_0185).
3-Aminopropiononitrile => gamma-Glutamyl-beta-aminopropiononitrile. 3-Aminopropiononitrile + L-Glutamate <=> gamma-Glutamyl-beta-aminopropiononitrile + H2O (R03971, EC 2.3.2.2). Catalysed by gamma-glutamyltranspeptidase / glutathione hydrolase: ggt.
Glycine <=> L-Serine. 5,10-Methylenetetrahydrofolate + Glycine + H2O <=> Tetrahydrofolate + L-Serine (R00945, EC 2.1.2.1). Catalysed by glycine hydroxymethyltransferase: X998_2092.
